Pathway: Biosynthesis of cofactors - Natronobacterium lacisalsi (part 1 of 2)
KEGG pathway hlc01240
Organism: Natronobacterium lacisalsi (Prokaryotes > Archaea > Methanobacteriota > Natronobacterium)
Genes are placed on KEGG's reference pathway by orthology. The organism may not use every step.
Class: Pathway map

Coenzyme A biosynthesis, archaea, 2-oxoisovalerate => 4-phosphopantoate => CoA (module M00914, complete in this genome)
1) 3-Methyl-2-oxobutanoic acid => 2-Dehydropantoate. 5,10-Methylenetetrahydrofolate + 3-Methyl-2-oxobutanoic acid + H2O <=> Tetrahydrofolate + 2-Dehydropantoate (R01226, EC 2.1.2.11). Catalysed by 3-methyl-2-oxobutanoate hydroxymethyltransferase: CHINAEXTREME10770.
2) 2-Dehydropantoate => (R)-Pantoate. (R)-Pantoate + NADP+ <=> 2-Dehydropantoate + NADPH + H+ (R02472, EC 1.1.1.169). Catalysed by 2-dehydropantoate 2-reductase: CHINAEXTREME04000.
3) (R)-Pantoate => (R)-4-Phosphopantoate. ATP + (R)-Pantoate <=> ADP + (R)-4-Phosphopantoate (R09378, EC 2.7.1.169). Catalysed by pantoate kinase: CHINAEXTREME09805.
4) (R)-4-Phosphopantoate => D-4'-Phosphopantothenate. ATP + (R)-4-Phosphopantoate + beta-Alanine <=> AMP + Diphosphate + D-4'-Phosphopantothenate (R09379, EC 6.3.2.36). Catalysed by 4-phosphopantoate---beta-alanine ligase: CHINAEXTREME09815.
5) D-4'-Phosphopantothenate => (R)-4'-Phosphopantothenoyl-L-cysteine. CTP + D-4'-Phosphopantothenate + L-Cysteine <=> CMP + Diphosphate + (R)-4'-Phosphopantothenoyl-L-cysteine (R04231, EC 6.3.2.5). Catalysed by phosphopantothenoylcysteine decarboxylase / phosphopantothenate---cysteine ligase: CHINAEXTREME19690.
6) (R)-4'-Phosphopantothenoyl-L-cysteine => Pantetheine 4'-phosphate. (R)-4'-Phosphopantothenoyl-L-cysteine <=> Pantetheine 4'-phosphate + CO2 (R03269, EC 4.1.1.36). Catalysed by phosphopantothenoylcysteine decarboxylase / phosphopantothenate---cysteine ligase: CHINAEXTREME19690.
7) Pantetheine 4'-phosphate => Dephospho-CoA. ATP + Pantetheine 4'-phosphate <=> Diphosphate + Dephospho-CoA (R03035, EC 2.7.7.3). Catalysed by pantetheine-phosphate adenylyltransferase: CHINAEXTREME12495.
8) Dephospho-CoA => CoA. GTP + Dephospho-CoA <=> GDP + CoA (R12608, EC 2.7.1.237). Catalysed by GTP-dependent dephospho-CoA kinase: CHINAEXTREME07090.

F420 biosynthesis, archaea (module M00378, complete in this genome)
1) 5-Amino-6-(1-D-ribitylamino)uracil => 5-Amino-5-(4-hydroxybenzyl)-6-(D-ribitylimino)-5,6-dihydrouracil. 5-Amino-6-(1-D-ribitylamino)uracil + L-Tyrosine + S-Adenosyl-L-methionine <=> 5-Amino-5-(4-hydroxybenzyl)-6-(D-ribitylimino)-5,6-dihydrouracil + Iminoglycine + L-Methionine + 5'-Deoxyadenosine (R12161, EC 2.5.1.147). Catalysed by 5-amino-6-(D-ribitylamino)uracil---L-tyrosine 4-hydroxyphenyl transferase: CHINAEXTREME01655.
2) 5-Amino-5-(4-hydroxybenzyl)-6-(D-ribitylimino)-5,6-dihydrouracil => 7,8-Didemethyl-8-hydroxy-5-deazariboflavin. 5-Amino-5-(4-hydroxybenzyl)-6-(D-ribitylimino)-5,6-dihydrouracil + S-Adenosyl-L-methionine <=> 7,8-Didemethyl-8-hydroxy-5-deazariboflavin + Ammonia + L-Methionine + 5'-Deoxyadenosine (R12162, EC 4.3.1.32). Catalysed by 7,8-didemethyl-8-hydroxy-5-deazariboflavin synthase: CHINAEXTREME01785.
3) New starting compound: (2S)-2-Phospholactate => (2S)-Lactyl-2-diphospho-5'-guanosine. (2S)-2-Phospholactate + GTP <=> (2S)-Lactyl-2-diphospho-5'-guanosine + Diphosphate (R09397, EC 2.7.7.68). Catalysed by 2-phospho-L-lactate/phosphoenolpyruvate guanylyltransferase: CHINAEXTREME01800.
4) (2S)-Lactyl-2-diphospho-5'-guanosine + 7,8-Didemethyl-8-hydroxy-5-deazariboflavin => Coenzyme F420-0. 7,8-Didemethyl-8-hydroxy-5-deazariboflavin + (2S)-Lactyl-2-diphospho-5'-guanosine <=> Coenzyme F420-0 + GMP (R09398, EC 2.7.8.28). Catalysed by LPPG:FO 2-phospho-L-lactate transferase: CHINAEXTREME12800.
5) Coenzyme F420-0 => Coenzyme F420-1. Coenzyme F420-0 + GTP + L-Glutamate <=> Coenzyme F420-1 + GDP + Orthophosphate (R09399, EC 6.3.2.31). Catalysed by coenzyme F420-0:L-glutamate ligase / coenzyme F420-1:gamma-L-glutamate ligase: CHINAEXTREME06975.
6) Coenzyme F420-1 => Coenzyme F420. Coenzyme F420-1 + GTP + L-Glutamate <=> Coenzyme F420 + GDP + Orthophosphate (R09400, EC 6.3.2.34). Catalysed by coenzyme F420-0:L-glutamate ligase / coenzyme F420-1:gamma-L-glutamate ligase: CHINAEXTREME06975.

Pyrimidine ribonucleotide biosynthesis, UMP => UDP/UTP,CDP/CTP (module M00052, complete in this genome)
1) UMP <=> UDP. ATP + UMP <=> ADP + UDP (R00158, EC 2.7.4.22). Catalysed by uridylate kinase: CHINAEXTREME07165.
2) UDP <=> UTP. ATP + UDP <=> ADP + UTP (R00156, EC 2.7.4.6). Catalysed by nucleoside-diphosphate kinase: CHINAEXTREME11390.
3) UTP => CTP. ATP + UTP + Ammonia <=> ADP + Orthophosphate + CTP (R00571, EC 6.3.4.2). Catalysed by CTP synthase: CHINAEXTREME01030. Alternatively: ATP + UTP + L-Glutamine + H2O <=> ADP + Orthophosphate + CTP + L-Glutamate (R00573, EC 6.3.4.2). Catalysed by CTP synthase: CHINAEXTREME01030.
4) CTP <=> CDP. ATP + CDP <=> ADP + CTP (R00570, EC 2.7.4.6). Catalysed by nucleoside-diphosphate kinase: CHINAEXTREME11390.

Molybdenum cofactor biosynthesis, GTP => molybdenum cofactor (module M00880, complete in this genome)
1) GTP => (8S)-3',8-Cyclo-7,8-dihydroguanosine 5'-triphosphate. GTP + S-Adenosyl-L-methionine + Reduced acceptor <=> (8S)-3',8-Cyclo-7,8-dihydroguanosine 5'-triphosphate + 5'-Deoxyadenosine + L-Methionine + Acceptor (R09394, EC 4.1.99.22). Catalysed by GTP 3',8-cyclase: CHINAEXTREME11205.
2) (8S)-3',8-Cyclo-7,8-dihydroguanosine 5'-triphosphate => Precursor Z. (8S)-3',8-Cyclo-7,8-dihydroguanosine 5'-triphosphate + H2O <=> Precursor Z + Diphosphate (R11372, EC 4.6.1.17). Catalysed by cyclic pyranopterin monophosphate synthase: CHINAEXTREME12610.
3) Precursor Z => Molybdopterin. Precursor Z + 2 Thiocarboxy-[sulfur-carrier protein] <=> Molybdopterin + 2 Sulfur-carrier protein (R09395, EC 2.8.1.12). Catalysed by molybdopterin synthase catalytic subunit: CHINAEXTREME07175.
4) Molybdopterin => Adenylated molybdopterin. ATP + Molybdopterin <=> Diphosphate + Adenylated molybdopterin (R09726, EC 2.7.7.75). Catalysed by molybdopterin adenylyltransferase: CHINAEXTREME01050, CHINAEXTREME02845.
5) Adenylated molybdopterin => Molybdoenzyme molybdenum cofactor. Adenylated molybdopterin + Molybdate <=> Molybdoenzyme molybdenum cofactor + AMP + H2O (R09735, EC 2.10.1.1). Catalysed by molybdopterin molybdotransferase: CHINAEXTREME03615, CHINAEXTREME08170, CHINAEXTREME08235.

Thiamine biosynthesis, archaea, AIR (+ NAD+) => TMP/TPP (module M00896, complete in this genome)
1) Glycine + NAD+ => ADP-5-ethyl-4-methylthiazole-2-carboxylate. NAD+ + Glycine + Hydrogen sulfide <=> Nicotinamide + ADP-5-ethyl-4-methylthiazole-2-carboxylate + 3 H2O (R12026, EC 2.4.2.59). Catalysed by sulfide-dependent adenosine diphosphate thiazole synthase: CHINAEXTREME16945.
2) ADP-5-ethyl-4-methylthiazole-2-carboxylate => 2-(2-Carboxy-4-methylthiazol-5-yl)ethyl phosphate. Reaction R10711. No gene is listed for this step.
3) New starting compound: Aminoimidazole ribotide => 4-Amino-2-methyl-5-(phosphooxymethyl)pyrimidine. Aminoimidazole ribotide + S-Adenosyl-L-methionine <=> 4-Amino-2-methyl-5-(phosphooxymethyl)pyrimidine + 5'-Deoxyadenosine + L-Methionine + Formate + CO (R03472, EC 4.1.99.17). Catalysed by phosphomethylpyrimidine synthase: CHINAEXTREME00575.
4) 4-Amino-2-methyl-5-(phosphooxymethyl)pyrimidine => 4-Amino-5-hydroxymethyl-2-methylpyrimidine diphosphate. ATP + 4-Amino-2-methyl-5-(phosphooxymethyl)pyrimidine <=> ADP + 4-Amino-5-hydroxymethyl-2-methylpyrimidine diphosphate (R04509, EC 2.7.4.7). Catalysed by hydroxymethylpyrimidine kinase / phosphomethylpyrimidine kinase / thiamine-phosphate diphosphorylase: CHINAEXTREME07690.
5) 4-Amino-5-hydroxymethyl-2-methylpyrimidine diphosphate + 2-(2-Carboxy-4-methylthiazol-5-yl)ethyl phosphate => Thiamin monophosphate. 4-Amino-5-hydroxymethyl-2-methylpyrimidine diphosphate + 2-(2-Carboxy-4-methylthiazol-5-yl)ethyl phosphate <=> Thiamin monophosphate + Diphosphate + CO2 (R10712, EC 2.5.1.3). Catalysed by thiamine-phosphate pyrophosphorylase: CHINAEXTREME04980; hydroxymethylpyrimidine kinase / phosphomethylpyrimidine kinase / thiamine-phosphate diphosphorylase: CHINAEXTREME07690.
6) Thiamin monophosphate => Thiamin diphosphate. ATP + Thiamin monophosphate <=> ADP + Thiamin diphosphate (R00617, EC 2.7.4.16). Catalysed by thiamine-monophosphate kinase: CHINAEXTREME07190.

Adenine ribonucleotide biosynthesis, IMP => ADP,ATP (module M00049, complete in this genome)
1) IMP => N6-(1,2-Dicarboxyethyl)-AMP. GTP + IMP + L-Aspartate <=> GDP + Orthophosphate + N6-(1,2-Dicarboxyethyl)-AMP (R01135, EC 6.3.4.4). Catalysed by adenylosuccinate synthase: CHINAEXTREME19875.
2) N6-(1,2-Dicarboxyethyl)-AMP => AMP. N6-(1,2-Dicarboxyethyl)-AMP <=> Fumarate + AMP (R01083, EC 4.3.2.2). Catalysed by adenylosuccinate lyase: CHINAEXTREME01125.
3) AMP => ADP. ATP + AMP <=> 2 ADP (R00127, EC 2.7.4.3). Catalysed by adenylate kinase: CHINAEXTREME15560; adenylate kinase: CHINAEXTREME12845.
4) ADP => ATP. ATP + NDP <=> ADP + Nucleoside triphosphate (R00331, EC 2.7.4.6). Catalysed by nucleoside-diphosphate kinase: CHINAEXTREME11390.

C1-unit interconversion, prokaryotes (module M00140, complete in this genome)
1) Tetrahydrofolate => 5,10-Methylenetetrahydrofolate. 5,10-Methylenetetrahydrofolate + Glycine + H2O <=> Tetrahydrofolate + L-Serine (R00945, EC 2.1.2.1). Catalysed by glycine hydroxymethyltransferase: CHINAEXTREME16220.
2) 5,10-Methylenetetrahydrofolate <=> 5,10-Methenyltetrahydrofolate. 5,10-Methylenetetrahydrofolate + NADP+ <=> 5,10-Methenyltetrahydrofolate + NADPH (R01220, EC 1.5.1.5). Catalysed by methylenetetrahydrofolate dehydrogenase (NADP+) / methenyltetrahydrofolate cyclohydrolase: CHINAEXTREME16235.
3) 5,10-Methenyltetrahydrofolate <=> 10-Formyltetrahydrofolate. 5,10-Methenyltetrahydrofolate + H2O <=> 10-Formyltetrahydrofolate + H+ (R01655, EC 3.5.4.9). Catalysed by methylenetetrahydrofolate dehydrogenase (NADP+) / methenyltetrahydrofolate cyclohydrolase: CHINAEXTREME16235.
4) 10-Formyltetrahydrofolate => Tetrahydrofolate. Tetrahydrofolate + Formate + ATP <=> ADP + Orthophosphate + 10-Formyltetrahydrofolate (R00943, EC 6.3.4.3). Catalysed by formate--tetrahydrofolate ligase: CHINAEXTREME00525.

Heme biosynthesis, plants and bacteria, glutamate => heme (module M00121, partly present)
1) L-Glutamate => L-Glutamyl-tRNA(Glu). tRNA(Glu) + L-Glutamate + ATP <=> L-Glutamyl-tRNA(Glu) + Diphosphate + AMP (R05578, EC 6.1.1.17). Catalysed by glutamyl-tRNA synthetase: CHINAEXTREME11330.
2) L-Glutamyl-tRNA(Glu) => (S)-4-Amino-5-oxopentanoate. L-Glutamyl-tRNA(Glu) + NADPH + H+ <=> (S)-4-Amino-5-oxopentanoate + tRNA(Glu) + NADP+ (R04109, EC 1.2.1.70). Catalysed by glutamyl-tRNA reductase: CHINAEXTREME08145, CHINAEXTREME12955.
3) (S)-4-Amino-5-oxopentanoate => 5-Aminolevulinate. 5-Aminolevulinate <=> (S)-4-Amino-5-oxopentanoate (R02272, EC 5.4.3.8). Catalysed by glutamate-1-semialdehyde 2,1-aminomutase: CHINAEXTREME03925.
4) 5-Aminolevulinate => Porphobilinogen. 2 5-Aminolevulinate <=> Porphobilinogen + 2 H2O (R00036, EC 4.2.1.24). Catalysed by porphobilinogen synthase: CHINAEXTREME03910.
5) Porphobilinogen => Hydroxymethylbilane. 4 Porphobilinogen + H2O <=> Hydroxymethylbilane + 4 Ammonia (R00084, EC 2.5.1.61). Catalysed by hydroxymethylbilane synthase: CHINAEXTREME03955.
6) Hydroxymethylbilane => Uroporphyrinogen III. Hydroxymethylbilane <=> Uroporphyrinogen III + H2O (R03165, EC 4.2.1.75). Catalysed by uroporphyrinogen-III synthase: CHINAEXTREME03965.
7) Uroporphyrinogen III => Coproporphyrinogen III. Uroporphyrinogen III <=> Coproporphyrinogen III + 4 CO2 (R03197, EC 4.1.1.37). Catalysed by uroporphyrinogen decarboxylase: CHINAEXTREME13225.
8) Coproporphyrinogen III => Protoporphyrinogen IX. Reaction R03220 or R06895. No gene is listed for this step.
9) Protoporphyrinogen IX => Protoporphyrin. Protoporphyrinogen IX + 3 Oxygen <=> Protoporphyrin + 3 Hydrogen peroxide (R03222, EC 1.3.3.4). Catalysed by protoporphyrinogen/coproporphyrinogen III oxidase: CHINAEXTREME13215. Alternatively: Protoporphyrinogen IX + 3 Quinone <=> Protoporphyrin + 3 Hydroquinone (R09489, EC 1.3.5.3). Catalysed by menaquinone-dependent protoporphyrinogen oxidase: CHINAEXTREME06335.
10) Protoporphyrin => Heme. Protoporphyrin + Fe2+ <=> Heme + 2 H+ (R00310, EC 4.98.1.1). Catalysed by protoporphyrin/coproporphyrin ferrochelatase: CHINAEXTREME13220.

Cobalamin biosynthesis, anaerobic, uroporphyrinogen III => sirohydrochlorin => cobyrinate a,c-diamide (module M00924, partly present)
1) Uroporphyrinogen III => Precorrin 2. 2 S-Adenosyl-L-methionine + Uroporphyrinogen III <=> 2 S-Adenosyl-L-homocysteine + Precorrin 2 (R03194, EC 2.1.1.107). Catalysed by uroporphyrin-III C-methyltransferase: CHINAEXTREME03960.
2) Precorrin 2 => Sirohydrochlorin. Reaction R03947. No gene is listed for this step.
3) Sirohydrochlorin => Cobalt-sirohydrochlorin. Sirohydrochlorin + Cobalt ion <=> Cobalt-sirohydrochlorin + 2 H+ (R05807, EC 4.99.1.3). Catalysed by sirohydrochlorin cobaltochelatase: CHINAEXTREME18625, CHINAEXTREME19855.
4) Cobalt-sirohydrochlorin => Cobalt-factor III. Cobalt-sirohydrochlorin + S-Adenosyl-L-methionine <=> Cobalt-factor III + S-Adenosyl-L-homocysteine (R05808, EC 2.1.1.151). Catalysed by precorrin-2/cobalt-factor-2 C20-methyltransferase: CHINAEXTREME18590.
5) Cobalt-factor III => Cobalt-precorrin 4. S-Adenosyl-L-methionine + Cobalt-factor III + Reduced acceptor <=> S-Adenosyl-L-homocysteine + Cobalt-precorrin 4 + Acceptor (R11580, EC 2.1.1.272). Catalysed by precorrin-3B C17-methyltransferase / cobalt-factor III methyltransferase: CHINAEXTREME18605, CHINAEXTREME18610.
6) Cobalt-precorrin 4 => Cobalt-precorrin 5A. Cobalt-precorrin 4 + S-Adenosyl-L-methionine <=> Cobalt-precorrin 5A + S-Adenosyl-L-homocysteine (R05810, EC 2.1.1.271). Catalysed by precorrin-4/cobalt-precorrin-4 C11-methyltransferase: CHINAEXTREME18595.
7) Cobalt-precorrin 5A => Cobalt-precorrin 5B. Cobalt-precorrin 5A + H2O <=> Cobalt-precorrin 5B + Acetaldehyde (R07772, EC 3.7.1.12). Catalysed by cobalt-precorrin 5A hydrolase: CHINAEXTREME18600.
8) Cobalt-precorrin 5B => Cobalt-precorrin 6. Reaction R07773. No gene is listed for this step.
9) Cobalt-precorrin 6 => Cobalt-dihydro-precorrin 6. Reaction R05812. No gene is listed for this step.
10) Cobalt-dihydro-precorrin 6 => Cobalt-precorrin 7. Cobalt-dihydro-precorrin 6 + S-Adenosyl-L-methionine <=> Cobalt-precorrin 7 + S-Adenosyl-L-homocysteine + CO2 (R07774, EC 2.1.1.196). Catalysed by cobalt-precorrin-6B (C15)-methyltransferase: CHINAEXTREME18585.
11) Cobalt-precorrin 7 => Cobalt-precorrin 8. Cobalt-precorrin 7 + S-Adenosyl-L-methionine <=> Cobalt-precorrin 8 + S-Adenosyl-L-homocysteine (R07775, EC 2.1.1.289). Catalysed by cobalt-precorrin-7 (C5)-methyltransferase: CHINAEXTREME18570.
12) Cobalt-precorrin 8 <=> Cobyrinate (R05814, EC 5.4.99.60). Catalysed by precorrin-8X/cobalt-precorrin-8 methylmutase: CHINAEXTREME18565.
13) Cobyrinate => Cob(II)yrinate a,c diamide. Cobyrinate + 2 L-Glutamine + 2 ATP + 2 H2O <=> Cob(II)yrinate a,c diamide + 2 L-Glutamate + 2 ADP + 2 Orthophosphate (R05815, EC 6.3.5.11). Catalysed by cobyrinic acid a,c-diamide synthase: CHINAEXTREME18580.

Heme biosynthesis, bacteria, glutamyl-tRNA => coproporphyrin III => heme (module M00926, partly present)
1) L-Glutamyl-tRNA(Glu) => (S)-4-Amino-5-oxopentanoate. Reaction R04109 (CHINAEXTREME08145, CHINAEXTREME12955), as in step 2 of module M00121.
2) (S)-4-Amino-5-oxopentanoate => 5-Aminolevulinate. Reaction R02272 (CHINAEXTREME03925), as in step 3 of module M00121.
3) 5-Aminolevulinate => Porphobilinogen. Reaction R00036 (CHINAEXTREME03910), as in step 4 of module M00121.
4) Porphobilinogen => Hydroxymethylbilane. Reaction R00084 (CHINAEXTREME03955), as in step 5 of module M00121.
5) Hydroxymethylbilane => Uroporphyrinogen III. Reaction R03165 (CHINAEXTREME03965), as in step 6 of module M00121.
6) Uroporphyrinogen III => Coproporphyrinogen III. Reaction R03197 (CHINAEXTREME13225), as in step 7 of module M00121.
7) Coproporphyrinogen III => Coproporphyrin III. Coproporphyrinogen III + 3 Oxygen <=> Coproporphyrin III + 3 Hydrogen peroxide (R04178, EC 1.3.3.15). Catalysed by protoporphyrinogen/coproporphyrinogen III oxidase: CHINAEXTREME13215.
8) Coproporphyrin III => Fe-coproporphyrin III. Fe-coproporphyrin III + 2 H+ <=> Coproporphyrin III + Fe2+ (R11329, EC 4.99.1.9). Catalysed by protoporphyrin/coproporphyrin ferrochelatase: CHINAEXTREME13220.
9) Fe-coproporphyrin III => Heme. Fe-coproporphyrin III + 2 Hydrogen peroxide <=> Heme + 2 CO2 + 4 H2O (R11522, EC 1.3.98.5). Catalysed by hydrogen peroxide-dependent heme synthase: CHINAEXTREME07140.

Cobalamin biosynthesis, aerobic, uroporphyrinogen III => precorrin 2 => cobyrinate a,c-diamide (module M00925, partly present)
1) Uroporphyrinogen III => Precorrin 2. Reaction R03194 (CHINAEXTREME03960), as in step 1 of module M00924.
2) Precorrin 2 => Precorrin 3A. S-Adenosyl-L-methionine + Precorrin 2 <=> S-Adenosyl-L-homocysteine + Precorrin 3A + H+ (R03948, EC 2.1.1.130). Catalysed by precorrin-2/cobalt-factor-2 C20-methyltransferase: CHINAEXTREME18590.
3) Precorrin 3A => Precorrin 3B. Reaction R05217. No gene is listed for this step.
4) Precorrin 3B => Precorrin 4. S-Adenosyl-L-methionine + Precorrin 3B <=> S-Adenosyl-L-homocysteine + Precorrin 4 (R05180, EC 2.1.1.131). Catalysed by precorrin-3B C17-methyltransferase / cobalt-factor III methyltransferase: CHINAEXTREME18605, CHINAEXTREME18610.
5) Precorrin 4 => Precorrin 5. S-Adenosyl-L-methionine + Precorrin 4 <=> S-Adenosyl-L-homocysteine + Precorrin 5 (R05181, EC 2.1.1.133). Catalysed by precorrin-4/cobalt-precorrin-4 C11-methyltransferase: CHINAEXTREME18595.
6) Precorrin 5 => Precorrin 6X. Reaction R05219. No gene is listed for this step.
7) Precorrin 6X => Precorrin 6Y. Reaction R05150. No gene is listed for this step.
8) Precorrin 6Y => Precorrin 8X. Reaction R05149. No gene is listed for this step.
9) Precorrin 8X <=> Hydrogenobyrinate (R05177, EC 5.4.99.61). Catalysed by precorrin-8X/cobalt-precorrin-8 methylmutase: CHINAEXTREME18565.
10) Hydrogenobyrinate => Hydrogenobyrinate a,c diamide. Hydrogenobyrinate + 2 L-Glutamine + 2 ATP + 2 H2O <=> Hydrogenobyrinate a,c diamide + 2 Orthophosphate + 2 L-Glutamate + 2 ADP (R05224, EC 6.3.5.9). Catalysed by cobyrinic acid a,c-diamide synthase: CHINAEXTREME18580.
11) Hydrogenobyrinate a,c diamide => Cob(II)yrinate a,c diamide. Hydrogenobyrinate a,c diamide + Cobalt ion + ATP + H2O <=> Cob(II)yrinate a,c diamide + Orthophosphate + ADP + H+ (R05227, EC 6.6.1.2). Catalysed by cobaltochelatase CobN: CHINAEXTREME18560.

Riboflavin biosynthesis, fungi, GTP => riboflavin/FMN/FAD (module M00911, partly present)
1) GTP => 2,5-Diamino-6-(5-phospho-D-ribosylamino)pyrimidin-4(3H)-one. Reaction R00425. No gene is listed for this step.
2) 2,5-Diamino-6-(5-phospho-D-ribosylamino)pyrimidin-4(3H)-one => 2,5-Diamino-6-(5-phospho-D-ribitylamino)pyrimidin-4(3H)-one. 2,5-Diamino-6-(5-phospho-D-ribosylamino)pyrimidin-4(3H)-one + NADH + H+ <=> 2,5-Diamino-6-(5-phospho-D-ribitylamino)pyrimidin-4(3H)-one + NAD+ (R09375, EC 1.1.1.302). Catalysed by 2,5-diamino-6-(ribosylamino)-4(3H)-pyrimidinone 5'-phosphate reductase: CHINAEXTREME17660. Alternatively: 2,5-Diamino-6-(5-phospho-D-ribosylamino)pyrimidin-4(3H)-one + NADPH + H+ <=> 2,5-Diamino-6-(5-phospho-D-ribitylamino)pyrimidin-4(3H)-one + NADP+ (R09376, EC 1.1.1.302). Catalysed by 2,5-diamino-6-(ribosylamino)-4(3H)-pyrimidinone 5'-phosphate reductase: CHINAEXTREME17660.
3) 2,5-Diamino-6-(5-phospho-D-ribitylamino)pyrimidin-4(3H)-one => 5-Amino-6-(5'-phospho-D-ribitylamino)uracil. Reaction R09377. No gene is listed for this step.
